One subsystem of BU (cumbof/muODE), a genome-scale metabolic model of an organism or community that the file does not name: 3 reactions and 1 gene.

reaction | equation | compartment | EC | gene rule | PMID
Acetate:CoA ligase (AMP-forming) | ATP + CoA + Acetate -> H+ + AMP + PPi + Acetyl-CoA | cytosol | 6.2.1.1 | CP102263_1_461 | -
ATP:acetate adenylyltransferase | ATP + Acetate -> PPi + Acetyl adenylate | cytosol | 6.2.1.1 | CP102263_1_461 | -
acetyl adenylate:CoA acetyltransferase | CoA + Acetyl adenylate -> H+ + AMP + Acetyl-CoA | cytosol | 6.2.1.1 | CP102263_1_461 | -

Subsystem: PWY-8328